Organism: Bos taurus
Category: Metabolite Pathway / Metabolic
Propagated by homology from SMP0021850

## Reactions among these elements
1. Dihydroxyacetone phosphate + NADH => Glycerol 3-phosphate + NAD; catalyst: Glycerol-3-phosphate dehydrogenase [NAD(+)], cytoplasmic (GPD1)
2. cis-Vaccenoyl-CoA + Glycerol 3-phosphate => Coenzyme A + LysoPA(18:1(11Z)/0:0); catalyst: Glycerol-3-phosphate acyltransferase (GNPAT), glycerol-3-phosphate acyltransferase
3. LysoPA(18:1(11Z)/0:0) + Gondoyl-CoA => Coenzyme A + PA(18:1(11Z)/20:1(11Z)); catalyst: 1-Acyl-sn-glycerol-3-phosphate acyltransferase (AGPAT1)
4. PA(18:1(11Z)/20:1(11Z)) + Water => DG(18:1(11Z)/20:1(11Z)/0:0) + Phosphate; catalyst: Phosphatidate phosphatase
5. DG(18:1(11Z)/20:1(11Z)/0:0) + Oleoyl-CoA => TG(18:1(11Z)/20:1(11Z)/18:1(9Z)) + Coenzyme A; catalyst: Diacylglycerol O-acyltransferase

## Proteins
Glycerol-3-phosphate dehydrogenase [NAD(+)], cytoplasmic (GPD1, Q5EA88)

## Metabolites
cis-Vaccenoyl-CoA; Coenzyme A; DG(18:1(11Z)/20:1(11Z)/0:0); Dihydroxyacetone phosphate; Glycerol 3-phosphate; Gondoyl-CoA; Hydrogen Ion; LysoPA(18:1(11Z)/0:0); NAD; NADH; Oleoyl-CoA; PA(18:1(11Z)/20:1(11Z)); Phosphate; TG(18:1(11Z)/20:1(11Z)/18:1(9Z)); Water

## Summary
A triglyceride (TG, triacylglycerol, TAG, or triacylglyceride) is an ester derived from glycerol and three fatty acids. Triglycerides are the main constituents of body fat in humans and other animals, as well as vegetable fat. They are also present in the blood to enable the bidirectional transference of adipose fat and blood glucose from the liver, and are a major component of human skin oils. (Wikipedia) De novo biosynthesis of triglycerides is also known as the phosphatidic acid pathway, and it is mainly associated with the liver and adipose tissue. All membrane-localized enzymes are coloured dark green in the image. First, dihydroxyacetone phosphate (or glycerone phosphate) from glycolysis is used by the cytosolic enzyme glycerol-3-phosphate dehydrogenase [NAD(+)] to synthesize sn-glycerol 3-phosphate. Second, the mitochondrial outer membrane enzyme glycerol-3-phosphate acyltransferase esterifies an acyl-group to the sn-1 position of sn-glycerol 3-phosphate to form 1-acyl-sn-glycerol 3-phosphate (lysophosphatidic acid or LPA). The next three steps are localized to the endoplasmic reticulum membrane. The enzyme 1-acyl-sn-glycerol-3-phosphate acyltransferase converts LPA into phosphatidic acid (1,2-diacyl-sn-glycerol 3-phosphate) by esterifying an acyl-group to the sn-2 position of the glycerol backbone. Next, magnesium-dependent phosphatidate phosphatase catalyzes the conversion of phosphatidic acid into diacylglycerol. Last, the enzyme diacylglycerol O-acyltransferase synthesizes triacylglycerol from diacylglycerol and a fatty acyl-CoA.

## References
PMID 16305752, PMID 16276094, PMID 11860120, PMID 19393038, PMID 11827942, PMID 12077321

Pathway: De Novo Triacylglycerol Biosynthesis TG(18:1(11Z)/20:1(11Z)/18:1(9Z)) (SMP0154827)